# Sulfur metabolism - Novosphingobium sp. EMRT-2
KEGG pathway nor00920
Organism: Novosphingobium sp. EMRT-2 (Prokaryotes > Bacteria > Alphaproteobacteria > Novosphingobium)
Projected from a reference pathway through KEGG orthologs, so not all of it need apply to this organism.
Class: Metabolism > Energy metabolism

Sulfur is an essential element for life and the metabolism of organic sulfur compounds plays an important role in the global sulfur cycle. Sulfur occurs in various oxidation states ranging from +6 in sulfate to -2 in sulfide (H2S). Sulfate reduction can occur in both an energy consuming assimilatory pathway and an energy producing dissimilatory pathway. The assimilatory pathway, which is found in a wide range of organisms, produces reduced sulfur compounds for the biosynthesis of S-containing amino acids and does not lead to direct excretion of sulfide. In the dissimilatory pathway, which is restricted to obligatory anaerobic bacterial and archaeal lineages, sulfate (or sulfur) is the terminal electron acceptor of the respiratory chain producing large quantities of inorganic sulfide. Both pathways start from the activation of sulfate by reaction with ATP to form adenylyl sulfate (APS). In the assimilatory pathway APS is converted to 3'-phosphoadenylyl sulfate (PAPS) and then reduced to sulfite, and sulfite is further reduced to sulfide by the assimilatory sulfite reductase. In the dissimilatory pathway APS is directly reduced to sulfite, and sulfite is further reduced to sulfide by the dissimilatory sulfite reductase. The capacity for oxidation of sulfur is quite widespread among bacteria and archaea, comprising phototrophs and chemolithoautotrophs. The SOX (sulfur-oxidation) system is a well-known sulfur oxidation pathway and is found in both photosynthetic and non-photosynthetic sulfur-oxidizing bacteria. Green sulfur bacteria and purple sulfur bacteria carry out anoxygenic photosynthesis with reduced sulfur compounds such as sulfide and elemental sulfur, as well as thiosulfate (in some species with the SOX system), as the electron donor for photoautotrophic growth. In some chemolithoautotrophic sulfur oxidizers (such as Thiobacillus denitrificans), it has been suggested that dissimilatory sulfur reduction enzymes operate in the reverse direction, forming a sulfur oxidation pathway from sulfite to APS and then to sulfate.

Cysteine biosynthesis, serine => cysteine (module M00021, complete in this genome):
1) L-Serine => O-Acetyl-L-serine. L-Serine + Acetyl-CoA <=> O-Acetyl-L-serine + CoA (R00586, EC 2.3.1.30). Catalysed by serine O-acetyltransferase: FA702_14210.
2) O-Acetyl-L-serine + Hydrogen sulfide => L-Cysteine. O-Acetyl-L-serine + Hydrogen sulfide <=> L-Cysteine + Acetate (R00897, EC 2.5.1.47). Catalysed by cysteine synthase: cysK (FA702_03375), FA702_15040, FA702_17615, FA702_19180.

Assimilatory sulfate reduction, sulfate => H2S (module M00176, partly present):
1) Sulfate <=> Adenylyl sulfate. ATP + Sulfate <=> Diphosphate + Adenylyl sulfate (R00529, EC 2.7.7.4). Catalysed by bifunctional enzyme CysN/CysC: cysN (FA702_20475); sulfate adenylyltransferase subunit 2: cysD (FA702_20480).
2) Adenylyl sulfate => 3'-Phosphoadenylyl sulfate. ATP + Adenylyl sulfate <=> ADP + 3'-Phosphoadenylyl sulfate (R00509, EC 2.7.1.25). Catalysed by bifunctional enzyme CysN/CysC: cysN.
3) 3'-Phosphoadenylyl sulfate => Sulfite. Thioredoxin + 3'-Phosphoadenylyl sulfate <=> Thioredoxin disulfide + Sulfite + Adenosine 3',5'-bisphosphate (R02021, EC 1.8.4.8). Catalysed by phosphoadenosine phosphosulfate reductase: FA702_08915.
4) Sulfite <=> Hydrogen sulfide. Hydrogen sulfide + 3 NADP+ + 3 H2O <=> Sulfite + 3 NADPH + 3 H+ (R00858, EC 1.8.1.2). Catalysed by sulfite reductase (NADPH) hemoprotein beta-component: FA702_08905.

Dimethylsulfoniopropionate (DMSP) degradation, demethylation pathway, DMSP => methanethiol (module M00990, partly present):
1) S,S-Dimethyl-beta-propiothetin => 3-(Methylthio)propanoate. Reaction R10333. No gene is listed for this step.
2) 3-(Methylthio)propanoate => 3-(Methylthio)propanoyl-CoA. ATP + 3-(Methylthio)propanoate + CoA <=> AMP + Diphosphate + 3-(Methylthio)propanoyl-CoA (R10820, EC 6.2.1.44). Catalysed by 3-(methylthio)propionyl---CoA ligase: FA702_15550, FA702_18750.
3) 3-(Methylthio)propanoyl-CoA => 3-(Methylthio)acryloyl-CoA. 3-(Methylthio)propanoyl-CoA + Acceptor <=> 3-(Methylthio)acryloyl-CoA + Reduced acceptor (R11130, EC 1.3.99.41). Catalysed by 3-(methylsulfanyl)propanoyl-CoA dehydrogenase: FA702_11280, FA702_17425.
4) 3-(Methylthio)acryloyl-CoA => Methanethiol + Acetaldehyde. Reaction R10936. No gene is listed for this step.

Further reactions:
- 3'-Phosphoadenylyl sulfate => Adenylyl sulfate. 3'-Phosphoadenylyl sulfate + H2O <=> Adenylyl sulfate + Orthophosphate (R00508, EC 3.1.3.7). Catalysed by 3'(2'), 5'-bisphosphate nucleotidase: FA702_20470.
- O-Succinyl-L-homoserine + Hydrogen sulfide => Succinate + L-Homocysteine. O-Succinyl-L-homoserine + Hydrogen sulfide <=> L-Homocysteine + Succinate (R01288, EC 2.5.1.-). Catalysed by O-succinylhomoserine sulfhydrylase: FA702_14265.
- Hydrogen sulfide => Polysulfide. n Hydrogen sulfide + n Quinone <=> Polysulfide + n Hydroquinone (R10152, EC 1.8.5.4). Catalysed by sulfide:quinone oxidoreductase: FA702_20650.
- Thiosulfate => Sulfite. Thiosulfate + Cyanide ion <=> Sulfite + Thiocyanate (R01931, EC 2.8.1.1). Catalysed by thiosulfate/3-mercaptopyruvate sulfurtransferase: sseA (FA702_08880).
- L-Homoserine => O-Succinyl-L-homoserine. Succinyl-CoA + L-Homoserine <=> CoA + O-Succinyl-L-homoserine (R01777, EC 2.3.1.46). Catalysed by homoserine O-succinyltransferase/O-acetyltransferase: FA702_10215.

Other genes on the map:
- FA702_03905: sulfate ABC transporter substrate-binding protein [K23163]
- cysT (FA702_03900): sulfate ABC transporter permease subunit CysT [K02046]
- cysW (FA702_03895): sulfate ABC transporter permease subunit CysW [K02047]
- FA702_03890: sulfate ABC transporter ATP-binding protein [K02045; EC 7.3.2.3]

Modules complete in this genome:
- Cysteine biosynthesis, serine => cysteine (M00021)
